One subsystem of KBase model GCF_000026325.1, a genome-scale metabolic model of Escherichia coli UMN026: 18 reactions and 22 genes.
The model file names no subsystems; reactions are grouped by the subsystem or pathway that their identifiers have in BiGG, VMH, KEGG or MetaCyc, so a group may be only a fragment of its pathway.

reaction | equation | compartment | EC | gene rule | PMID
ATP:D-ribose 5-phosphotransferase | ATP + D-Ribose <=> ADP + H+ + ribose-5-phosphate | cytosol | 2.7.1.15 | ECUMN_4282 | -
D-ribose-5-phosphate aldose-ketose-isomerase | ribose-5-phosphate <=> D-Ribulose5-phosphate | cytosol | 5.3.1.6 | ECUMN_3255 or ECUMN_4621 | -
D-Ribulose-5-phosphate 3-epimerase | D-Ribulose5-phosphate <=> D-Xylulose5-phosphate | cytosol | 5.1.3.1 | ECUMN_3844 | -
Sedoheptulose-7-phosphate:D-glyceraldehyde-3-phosphate glycolaldehyde transferase | Glyceraldehyde3-phosphate + Sedoheptulose7-phosphate <=> ribose-5-phosphate + D-Xylulose5-phosphate | cytosol | 2.2.1.1 | ECUMN_3285 and ECUMN_2777 | -
ATP:D-ribose-5-phosphate diphosphotransferase | ATP + ribose-5-phosphate <=> AMP + H+ + PRPP | cytosol | 2.7.6.1 | ECUMN_1504 | -
D-Ribose 1,5-phosphomutase | Ribose 1-phosphate <=> ribose-5-phosphate | cytosol | 5.4.2.2, 5.4.2.7 | ECUMN_5007 | -
D-arabino-hex-3-ulose-6-phosphate formaldehyde-lyase (D-ribulose-5-phosphate-forming) | Formaldehyde + D-Ribulose5-phosphate <=> D-arabino-6-Phospho-hex-3-ulose | cytosol | 4.1.2.43 | ECUMN_2963 | -
ATP:2-dehydro-3-deoxy-D-gluconate 6-phosphotransferase | ATP + 2-keto-3-deoxygluconate <=> ADP + H+ + 2-Keto-3-deoxy-6-phosphogluconate | cytosol | 2.7.1.178, 2.7.1.45 | ECUMN_4028 | -
2-dehydro-3-deoxy-D-gluconate-6-phosphate D-glyceraldehyde-3-phosphate-lyase | 2-Keto-3-deoxy-6-phosphogluconate <=> Pyruvate + Glyceraldehyde3-phosphate | cytosol | 4.1.2.-, 4.1.2.14 | ECUMN_2147 | -
sedoheptulose-7-phosphate:D-glyceraldehyde-3-phosphate glyceronetransferase | Glyceraldehyde3-phosphate + Sedoheptulose7-phosphate <=> D-fructose-6-phosphate + D-Erythrose4-phosphate | cytosol | 2.2.1.2 | ECUMN_2776 and ECUMN_4478 and ECUMN_0009 and ECUMN_1013 | -
2-deoxy-D-ribose-5-phosphate acetaldehyde-lyase (D-glyceraldehyde-3-phosphate-forming) | deoxyribose-5-phosphate <=> Acetaldehyde + Glyceraldehyde3-phosphate | cytosol | 4.1.2.4 | ECUMN_5005 | -
2-Deoxy-D-ribose 1-phosphate 1,5-phosphomutase | deoxyribose-1-phosphate <=> deoxyribose-5-phosphate | cytosol | 5.4.2.7 | ECUMN_5007 | -
Deoxyribokinase | ADP + H+ + deoxyribose-5-phosphate <=> ATP + Thyminose | cytosol | 2.7.1.15 | ECUMN_4282 | -
ATP:D-Gluconate 6-phosphotransferase | ATP + GLCN <=> ADP + H+ + 6-Phospho-D-gluconate | cytosol | 2.7.1.12 | ECUMN_3900 and ECUMN_4800 | -
6-Phospho-D-gluconate hydro-lyase(2-dehydro-3-deoxy-6-phospho-D-gluconate-forming) | 6-Phospho-D-gluconate => H2O + 2-Keto-3-deoxy-6-phosphogluconate | cytosol | 4.2.1.12 | ECUMN_2148 | -
6-Phospho-D-gluconate:NADP+ 2-oxidoreductase (decarboxylating) | NADP + 6-Phospho-D-gluconate => NADPH + CO2 + D-Ribulose5-phosphate | cytosol | 1.1.1.351, 1.1.1.44 | ECUMN_2371 | -
beta-D-Glucose-6-phosphate:NADP+ 1-oxoreductase | NADP + beta-D-Glucose 6-phosphate <=> NADPH + H+ + 6-phospho-D-glucono-1-5-lactone | cytosol | 1.1.1.49 | ECUMN_2149 | -
6-Phospho-D-glucono-1,5-lactone lactonohydrolase | H2O + 6-phospho-D-glucono-1-5-lactone => H+ + 6-Phospho-D-gluconate | cytosol | 3.1.1.31 | ECUMN_0852 | -

Subsystem: Pentose phosphate pathway